AGORA2 Enterococcus faecium E1622: Reactions with no subsystem
Organism: Enterococcus faecium E1622
6 reactions and 6 genes.

reaction | equation | compartment | EC | gene rule | PMID
ATP synthase (four protons for one ATP) | ADP [cytosol] + 4 H+ [extracellular space] + phosphate [cytosol] -> ATP [cytosol] + H2O [cytosol] + 3 H+ [cytosol] | several | 3.6.3.14 | unknown gene and OIM_RS10730 and OIM_RS10725 and unknown gene and OIM_RS10745 and unknown gene and OIM_RS10735 and unknown gene and OIM_RS10740 | -
frdo | Reduced ferredoxin + NADP+ -> Oxidized ferredoxin + H+ + NADPH | cytosol | 1.18.1.2 | - | -
NADH dehydrogenase (menaquinone-8 & 0 protons) | H+ + Menaquinone 8 + NADH -> Menaquinol 8 + NAD+ | cytosol | 1.6.5.3 | OIM_RS17220 | -
NADH dehydrogenase (ubiquinone-8 ) | H+ + NADH + Ubiquinone-8 -> NAD+ + Ubiquinol-8 | cytosol | 1.6.5.3 | OIM_RS17220 | -
NADH dehydrogenase (demethylmenaquinone-8 & 0 protons) | 2-Demethylmenaquinone 8 + H+ + NADH -> 2-Demethylmenaquinol 8 + NAD+ | cytosol | 1.6.5.3 | OIM_RS17220 | -
bio1 | 0.0079397 10-Formyltetrahydrofolate + 0.0079397 2-Demethylmenaquinone 8 + 0.0079397 5-Methyltetrahydrofolate + 0.0079397 acyl carrier protein + 0.0018061 Peptidoglycan polymer (n subunits) + 0.0079397 Adenosylcobalamin + 0.0018061 Anteisoheptadecanoyllipoteichoic acid (n=24), linked, unsubstituted + 0.0018061 Anteisoheptadecanoyllipoteichoic acid (n=24), linked, N-acetyl-D-glucosamine + 0.0018061 Anteisoheptadecanoyllipoteichoic acid (n=24), linked, D-alanine substituted + 0.0018061 Anteisoheptadecanoyllipoteichoic acid (n=24), linked, glucose substituted + 0.26756 L-alanine + 0.0079397 S-Adenosyl-L-methionine + 0.1934 L-arginine + 0.14833 L-asparagine + 0.14833 L-aspartate + 41.2914 ATP + 0.0079397 calcium(2+) + 0.0079397 Chloride + 0.0085871 cardiolipin (tetraoctadecanoyl, n-C18:0) + 0.0085871 cardiolipin (14-methyl-hexadecanoyl, anteiso-C17) + 0.0085871 cardiolipin (15-methyl-hexadecanoyl, iso-C17) + 0.0079397 CoA + 0.0079397 Co2+ + 0.026124 CTP + 0.0079397 Cu2+ + 0.056954 L-cysteine + 0.01661 dATP + 0.010267 dCTP + 0.010267 dGTP + DNA replication + 0.01661 dTTP + 0.0079397 FAD + 0.0079397 Fe2+ + 0.0079397 Fe3+ + 0.261 L-glutamine + 0.261 L-glutamate + 0.40933 Glycine + 0.0018061 glycerol teichoic acid (n=45), linked, unsubstituted + 0.0018061 glycerol teichoic acid (n=45), linked, D-ala substituted + 0.0018061 glycerol teichoic acid (n=45), linked, glucose substituted + 0.0079397 Reduced glutathione + 0.042403 GTP + 41.257 H+ + 0.081948 L-histidine + 0.0018061 Isoheptadecanoyllipoteichoic acid (n=24), linked, unsubstituted + 0.0018061 Isoheptadecanoyllipoteichoic acid (n=24), linked, N-acetyl-D-glucosamine + 0.0018061 Isoheptadecanoyllipoteichoic acid (n=24), linked, D-alanine substituted + 0.0018061 Isoheptadecanoyllipoteichoic acid (n=24), linked, glucose substituted + 0.27043 L-isoleucine + 0.0079397 potassium + 0.34746 L-leucine + 0.3237 L-lysine + 0.1135 L-methionine + 0.0079397 magnesium + 0.0079397 Mn2+ + 0.0079397 Menaquinone 8 + 0.0079397 NAD+ + 0.0079397 NADP+ + 0.0085871 phosphatidylethanolamine (dioctadecanoyl, n-C18:0) + 0.0085871 Phosphatidylethanolamine (14-methyl-hexadecanoyl, anteiso-C17) + 0.0085871 Phosphatidylethanolamine (15-methyl-hexadecanoyl, iso-C17) + 0.0085871 Phosphatidylglycerol (dioctadecanoyl, n-C18:0) + 0.0085871 Phosphatidylglycerol (14-methyl-hexadecanoyl, anteiso-C17) + 0.0085871 Phosphatidylglycerol (15-methyl-hexadecanoyl, iso-C17) + 0.17619 L-phenylalanine + 0.0079397 Protoheme + 0.16103 L-proline + Protein biosynthesis + 0.0079397 Putrescine + 0.0079397 Pyridoxal 5-phosphate + 0.0079397 Ubiquinone-8 + 0.0079397 Riboflavin + RNA transcription + 0.21675 L-serine + 0.0079397 Siroheme + 0.0079397 sulfate + 0.0079397 Spermidine + 0.0018061 Stearoyllipoteichoic acid (n=24), linked, unsubstituted + 0.0018061 Stearoyllipoteichoic acid (n=24), linked, N-acetyl-D-glucosamine + 0.0018061 Stearoyllipoteichoic acid (n=24), linked, D-alanine substituted + 0.0018061 Stearoyllipoteichoic acid (n=24), linked, glucose substituted + 0.0018061 minor teichoic acid (acetylgalactosamine glucose phosphate, n=30) + 0.0079397 5,6,7,8-Tetrahydrofolate + 0.0079397 Thiamine diphosphate + 0.18684 L-threonine + 0.054496 L-tryptophan + 0.11104 L-tyrosine + 0.0018061 Undecaprenyl diphosphate + 0.028225 UTP + 0.30772 L-valine + 0.0079397 Zinc -> 0.0072242 Peptidoglycan polymer (n-1 subunits) + 41.257 ADP + 0.0079397 apoprotein + Produced biomass + 0.0079397 Cobinamide + 0.0079397 5,6-Dimethylbenzimidazole + 45.354 H2O + 41.2491 phosphate + 0.1849 Diphosphate | cytosol | - | - | -

Genes: OIM_RS10730, OIM_RS10725, OIM_RS10745, OIM_RS10735, OIM_RS10740, OIM_RS17220